Reactions with no subsystem in an organism or community that the file does not name (part 1 of 6)
Subsystem of Acinetobacter (asaldivar93/cobra), a genome-scale metabolic model of an organism or community that the file does not name. It holds 1197 reactions and 2760 genes.

1. _5_FORMYL_THF_CYCLO_LIGASE_RXN
   ATP + 5-Formyltetrahydrofolate => 5,10-Methenyltetrahydrofolate + ADP + Phosphate  (cytosol)
   Genes: YER183C or AT5G13050 or G-7102 or EG11158

2. _METHYLENETHFDEHYDROG_NADP_RXN
   5,10-Methylenetetrahydrofolate + NADP+ <=> 5,10-Methenyltetrahydrofolate + NADPH  (cytosol)
   Genes: G-12417 or G-161 or G-3001 or G-3106 or G-6721 or HS02138 or G-55159 or EG10328

3. _METHENYLTHFCYCLOHYDRO_RXN
   5,10-Methenyltetrahydrofolate + H2O <=> 10-Formyltetrahydrofolate + H+  (cytosol)
   Genes: G-12417 or G-161 or G-3003 or G-3106 or G-6721 or HS02138 or G-55159 or HS00858 or EG10328

4. _GART_RXN
   N1-(5-Phospho-D-ribosyl)glycinamide + 10-Formyltetrahydrofolate <=> N2-Formyl-N1-(5-phospho-D-ribosyl)glycinamide + H+ + 5,6,7,8-Tetrahydrofolate  (cytosol)
   Genes: YDR408C or HS08358 or EG10799

5. _FGAMSYN_RXN
   ATP + N2-Formyl-N1-(5-phospho-D-ribosyl)glycinamide + L-Glutamine + H2O <=> H+ + L-Glutamate + ADP + Phosphate + Phosphoribosylformylglycineamidine  (cytosol)
   Genes: YGR061C or HS11329 or EG10797

6. _AIRS_RXN
   ATP + Phosphoribosylformylglycineamidine <=> H+ + ADP + Phosphate + 5-Aminoimidazole ribonucleotide  (cytosol)
   Genes: YGL234W or HS08358 or EG10798

7. _RXN0_742
   5-Aminoimidazole ribonucleotide + ATP + Bicarbonate => 2 H+ + 5-phosphoribosyl-5-carboxyaminoimidazole + ADP + Phosphate  (cytosol)
   Genes: EG10796

8. _RXN0_743
   5-phosphoribosyl-5-carboxyaminoimidazole => 5-amino-1-(5-phospho-D-ribosyl)imidazole-4-carboxylate  (cytosol)
   Genes: EG10793

9. _SAICARSYN_RXN
   ATP + 5-amino-1-(5-phospho-D-ribosyl)imidazole-4-carboxylate + 1-deoxy-1-(N6-lysino)-D-fructose => H+ + ADP + Phosphate + (S)-2-[5-Amino-1-(5-phospho-D-ribosyl)imidazole-4-carboxamido]succinate  (cytosol)
   Genes: YAR015W or HS05155 or EG10791

10. _AICARSYN_RXN
   (S)-2-[5-Amino-1-(5-phospho-D-ribosyl)imidazole-4-carboxamido]succinate <=> Fumarate + 5-Amino-1-(5-Phospho-D-ribosyl)imidazole-4-carboxamide  (cytosol)
   Genes: YLR359W or HS02059 or G-34506 or EG11314

11. _AICARTRANSFORM_RXN
   5-Amino-1-(5-Phospho-D-ribosyl)imidazole-4-carboxamide + 10-Formyltetrahydrofolate <=> 5-Formamido-1-(5-phospho-D-ribosyl)imidazole-4-carboxamide + 5,6,7,8-Tetrahydrofolate  (cytosol)
   Genes: YMR120C or YLR028C or HS06490 or EG10795

12. _IMPCYCLOHYDROLASE_RXN
   5-Formamido-1-(5-phospho-D-ribosyl)imidazole-4-carboxamide => IMP + H2O  (cytosol)
   Genes: G-11183 or YMR120C or YLR028C or HS06490 or EG10795

13. _IMP_DEHYDROG_RXN
   IMP + H2O + NAD+ <=> (9-D-Ribosylxanthine)-5'-phosphate + NADH + H+  (cytosol)
   Genes: IMPDH or HS02896 or HS11242 or EG10421

14. _XMPXAN_RXN
   (9-D-Ribosylxanthine)-5'-phosphate + H2O => Xanthosine + Phosphate  (cytosol)
   Genes: HS01216 or HS05981

15. _XANTHOSINEPHOSPHORY_RXN
   Xanthosine + Phosphate <=> Xanthine + Alpha-D-Ribose 1-phosphate  (cytosol)
   Genes: HS02151 or G85 or EG12159

16. _RXN0_5199
   Guanosine + Phosphate <=> Guanine + Alpha-D-Ribose 1-phosphate  (cytosol)
   Genes: HS02151 or G-44360 or G85 or EG10222 or EG12159

17. _GUANINE_DEAMINASE_RXN
   H+ + H2O + Guanine => Ammonia + Xanthine  (cytosol)
   Genes: HS04276 or G-17949 or G7502

18. _RXN0_901
   Xanthine + NAD+ + H2O => Urate + NADH + H+  (cytosol)
   Genes: G-11600 or AT4G34890 or G-10707 or HS08270 or G7487 or G7486 or G7485

19. _URATE_OXIDASE_RXN
   Urate + O2 + H2O <=> 5-Hydroxyisourate + Hydrogen peroxide  (cytosol)
   Genes: G-10284

20. _35217_RXN
   5-Hydroxyisourate + H2O => 5-Hydroxy-2-oxo-4-ureido-2,5-dihydro-1H-imidazole-5-carboxylate + H+  (cytosol)
   Genes: G-10283 or AT5G58220 or G-17773 or G7058

21. _RXN_6201
   H+ + 5-Hydroxy-2-oxo-4-ureido-2,5-dihydro-1H-imidazole-5-carboxylate => (S)(+)-Allantoin + CO2  (cytosol)
   Genes: AT5G58220 or G-12586

22. _ALLANTOINASE_RXN
   (S)(+)-Allantoin + H2O => H+ + Allantoate  (cytosol)
   Genes: YIR027C or G-9069 or AT4G04955 or G6281

23. _ALLANTOATE_DEIMINASE_RXN
   2 H+ + Allantoate + H2O => (2S)-(carbamoylamino)glycine + Ammonia + CO2  (cytosol)
   Genes: AT4G20070 or G6285

24. _URUR_RXN
   (2S)-(carbamoylamino)glycine + H2O => (-)-Ureidoglycolate + Ammonia  (cytosol)
   Genes: AT4G17050 or G6284

25. _UREIDOGLYCOLATE_HYDROLASE_RXN
   2 H+ + H2O + (-)-Ureidoglycolate => 2 Ammonia + CO2 + Glyoxylate  (cytosol)
   Genes: AT5G43600

26. _ISOCIT_CLEAV_RXN
   (+)-threo-isocitric acid <=> Glyoxylate + Succinate  (cytosol)
   Genes: AT3G21720 or G185E-4594 or EG10022

27. _MALSYN_RXN
   Acetyl-CoA + H2O + Glyoxylate => H+ + L-Malate + CoA  (cytosol)
   Genes: G185E-6032 or AT5G03860 or YNL117W or YIR031C or G-16070 or HS04862 or EG20080 or EG10023

28. _MALATE_DEH_RXN
   Oxaloacetate + NADH + H+ <=> L-Malate + NAD+  (cytosol)
   Genes: G-3283 or G185E-5411 or G-9929 or HS07366 or AT5G09660 or AT1G53240 or AT2G22780 or G-15177 or G-15187 or AT3G47520 or HS00361 or G-17775 or EG10576

29. _FUMHYDR_RXN
   L-Malate <=> Fumarate + H2O  (cytosol)
   Genes: HP1325 or G185E-5263 or HS01735 or AT5G50950 or G-17782 or EG10357 or EG10356 or EG11162 or G6903 or EG10358

30. _ASPARTASE_RXN
   Ammonia + Fumarate => 1-deoxy-1-(N6-lysino)-D-fructose  (cytosol)
   Genes: EG10095

31. _ARGSUCCINSYN_RXN
   1-deoxy-1-(N6-lysino)-D-fructose + L-Citrulline + ATP => H+ + N(omega)-(L-Arginino)succinate + Diphosphate + AMP  (cytosol)
   Genes: G-294 or YOL058W or HS05425

32. _ARGSUCCINLYA_RXN
   N(omega)-(L-Arginino)succinate => L-Arginine + Fumarate  (cytosol)
   Genes: G-295 or YHR018C or HS10034 or EG11223

33. _ARGININE_N_SUCCINYLTRANSFERASE_RXN
   L-Arginine + Succinyl-CoA => H+ + N2-Succinyl-L-arginine + CoA  (cytosol)
   Genes: G-8984 or G-8983 or G6943

34. _SUCCARGDIHYDRO_RXN
   N2-Succinyl-L-arginine + 2 H+ + 2 H2O => 2 Ammonia + CO2 + N2-Succinyl-L-ornithine  (cytosol)
   Genes: G6941

35. _SUCCORNTRANSAM_RXN
   N2-Succinyl-L-ornithine + 2-Oxoglutarate <=> L-Glutamate + N2-Succinyl-L-glutamate 5-semialdehyde  (cytosol)
   Genes: G-8985 or G6944

36. _SUCCGLUALDDEHYD_RXN
   N2-Succinyl-L-glutamate 5-semialdehyde + NAD+ + H2O => N2-Succinyl-L-glutamate + NADH + 2 H+  (cytosol)
   Genes: G6942

37. _SUCCGLUDESUCC_RXN
   N2-Succinyl-L-glutamate + H2O => L-Glutamate + Succinate  (cytosol)
   Genes: G6940

38. _N_ACETYLTRANSFER_RXN
   L-Glutamate + Acetyl-CoA => H+ + N-Acetyl-L-glutamate + CoA  (cytosol)
   Genes: G-289 or YJL071W or G18NG-12357 or YMR062C or EG10063

39. _ACETYLGLUTKIN_RXN
   N-Acetyl-L-glutamate + ATP <=> N-Acetyl-L-glutamyl 5-phosphate + ADP  (cytosol)
   Genes: G-290 or YER069W or EG10064

40. _N_ACETYLGLUTPREDUCT_RXN
   H+ + N-Acetyl-L-glutamyl 5-phosphate + NADPH <=> N-Acetyl-L-glutamate 5-semialdehyde + NADP+ + Phosphate  (cytosol)
   Genes: G-291 or YER069W or EG10065

41. _ACETYLORNTRANSAM_RXN
   L-Glutamate + N-Acetyl-L-glutamate 5-semialdehyde <=> N2-Acetyl-L-ornithine + 2-Oxoglutarate  (cytosol)
   Genes: G-292 or YOL140W or G-8985 or EG10361 or G6944 or EG10066

42. _ISOCITDEH_RXN
   (+)-threo-isocitric acid + NADP+ <=> 2-Oxoglutarate + CO2 + NADPH  (cytosol)
   Genes: EG10489 or G-9207 or G-12551 or AT1G65930 or G-10013 or G185E-7615 or HP0027 or YLR174W or HS06502 or HS00021

43. _HISTAMINOTRANS_RXN
   3-(Imidazol-4-yl)-2-oxopropyl phosphate + L-Glutamate <=> L-Histidinol phosphate + 2-Oxoglutarate  (cytosol)
   Genes: G-212 or G-276 or EG10446

44. _BRANCHED_CHAINAMINOTRANSFERILEU_RXN
   L-Glutamate + (S)-3-Methyl-2-oxopentanoate <=> L-Isoleucine + 2-Oxoglutarate  (cytosol)
   Genes: G-9096 or YHR208W or G-9241 or G-9245 or EG10497

45. _BRANCHED_CHAINAMINOTRANSFERLEU_RXN
   L-Leucine + 2-Oxoglutarate <=> L-Glutamate + 4-Methyl-2-oxopentanoate  (cytosol)
   Genes: G-9096 or YHR208W or G-9241 or EG11040 or EG10497

46. _2KETO_4METHYL_PENTANOATE_DEHYDROG_RXN
   4-Methyl-2-oxopentanoate + CoA + NAD+ <=> Isovaleryl-CoA + CO2 + NADH  (cytosol)
   Genes: HS11696 or HS11695 or HS11697 or G-9089 or G-9088 or G-9091 or G-9092 or HS01727

47. _RXN0_2301
   Isovaleryl-CoA + ETF-Oxidized + H+ <=> 3-Methylbut-2-enoyl-CoA + ETF-Reduced  (cytosol)
   Genes: G-12368 or G-9098 or EG11811

48. _METHYLCROTONYL_COA_CARBOXYLASE_RXN
   3-Methylbut-2-enoyl-CoA + Bicarbonate + ATP <=> 3-Methylglutaconyl-CoA + ADP + Phosphate + H+  (cytosol)
   Genes: HS01269 or HS05575 or G-12380 or G-12381

49. _METHYLGLUTACONYL_COA_HYDRATASE_RXN
   H2O + 3-Methylglutaconyl-CoA <=> (3S)-3-hydroxy-3-methylglutaryl-CoA  (cytosol)
   Genes: HS07490 or G-12377 or G-43710

50. _HYDROXYMETHYLGLUTARYL_COA_LYASE_RXN
   (3S)-3-hydroxy-3-methylglutaryl-CoA => Acetoacetate + Acetyl-CoA  (cytosol)
   Genes: G-9191 or HS04116 or G-12374

51. _RXNI_2
   Succinyl-CoA + Acetoacetate => Succinate + Acetoacetyl-CoA  (cytosol)
   Genes: HP0691 or HP0692 or HS01447

52. _RXN_5901
   Acetoacetyl-CoA + NADPH + H+ => (3R)-3-Hydroxybutanoyl-CoA + NADP+  (cytosol)
   Genes: G-9969 or G-10357 or G-14621

53. _3_HYDROXBUTYRYL_COA_DEHYDRATASE_RXN
   (3R)-3-Hydroxybutanoyl-CoA <=> Crotonoyl-CoA + H2O  (cytosol)
   Genes: G6708

54. _BUTYRYL_COA_DEHYDROGENASE_RXN
   Crotonoyl-CoA + ETF-Reduced => Butanoyl-CoA + ETF-Oxidized + H+  (cytosol)
   Genes: G-93 or G-9255 or G-10257 or HS04619 Closed in the default model.

55. _R11_RXN
   Butanoyl-CoA + Acetate => 1-butanoate + Acetyl-CoA  (cytosol)
   Genes: G-10261

56. _CITSYN_RXN
   Acetyl-CoA + H2O + Oxaloacetate => Citrate + CoA + H+  (cytosol)
   Genes: HP0026 or G185E-5050 or HS00768 or G-12149 or AT2G44350 or G-12552 or G-15977 or YPR001W or EG10402

57. _ACONITATEDEHYDR_RXN
   Citrate <=> Cis-Aconitate + H2O  (cytosol)
   Genes: G185E-5659 or G-10385 or G-10384 or G-12154 or AT4G35830 or HS02077 or HS04597 or YLR304C or EG12316 or EG11325

58. _ACONITATEHYDR_RXN
   Cis-Aconitate + H2O <=> (+)-threo-isocitric acid  (cytosol)
   Genes: G185E-5659 or AT4G35830 or HS04597 or HS02077 or YLR304C or EG12316 or EG11325

59. _BM_Intracellular_Metabolites
   1e-06 D-Ribose 5-phosphate + 1e-06 1,6-di-O-phosphono-beta-D-fructofuranose + 3e-06 Beta-D-Fructose 6-phosphate + 3e-06 Glyceraldehyde 3-phosphate + 1.5e-07 6-Phospho-D-gluconate + 3e-09 2-Dehydro-3-deoxy-D-gluconate 6-phosphate + 6e-06 3-Phospho-D-glycerate + 5e-06 Phosphoenolpyruvate + 1.5e-05 Pyruvate + 1e-07 Acetyl-CoA + 2e-06 Succinate + 4e-06 L-Malate + 1e-06 Fumarate + 1e-06 Citrate + 1e-06 (R)-Glycerate + 2.9e-05 Diphosphate => Intracellular_Metabolites  (cytosol)

60. _BIOMASS
   0.73224 Amino_Acids + 0.73224 FAME + 0.73224 Phospholipids + 0.73224 Intracellular_Metabolites + 0.73224 Cofactors + 0.73224 Peptidoglycan + 0.73224 RNA + 0.73224 DNA + 0.73224 Ectoine + 0.73224 Carbohydrates + 0.0063 ATP + 0.0063 H2O + 0.001 NADPH + 0.002 NADH => biomass + 0.0063 ADP + 0.0063 Phosphate + 0.00772769 H+ + 0.001 NADP+ + 0.002 NAD+  (cytosol)

61. _ACETALD_DEHYDROG_RXN
   Acetyl-CoA + NADH + H+ <=> Acetaldehyde + CoA + NAD+  (cytosol)
   Genes: G-80416 or G-101 or G-521 or G-8866 or G-9793 or GIO2-535 or STM2463 or EG10031 or M014 or G7285

62. _ALCOHOL_DEHYDROG_RXN
   Acetaldehyde + NADH + H+ <=> Ethanol + NAD+  (cytosol)
   Genes: HS08983 or G-8608 or G-9977 or G-11534 or G-11535 or G-11540 or G-101 or G-14976 or GIO2-535 or YOL086C or YMR303C or YMR083W or YBR145W or G18NG-9876 or STM2461 or EG10031 or G6775

63. _R141_RXN
   Acetylen + H2O <=> Acetaldehyde  (cytosol)
   Genes: G-10130

64. _RXN0_5507
   (2R,3S)-3-(2-amino-4-oxo-3,4,7,8-tetrahydropteridin-6-yl)-2,3-dihydroxypropyl tetrahydrogen triphosphate + H2O <=> Acetaldehyde + 6-carboxy-5,6,7,8-tetrahydropterin + Inorganic triphosphate + 2 H+  (cytosol)
   Genes: BSU13730 or G7431

65. _MHPELY_RXN
   (4S)-4-hydroxy-2-ketopentanoate <=> Acetaldehyde + Pyruvate  (cytosol)
   Genes: G-2484 or G-8863 or G-520 or G-9791 or G6205

66. _DEOXYRIBOSE_P_ALD_RXN
   2-Deoxy-D-ribose 5-phosphate <=> Glyceraldehyde 3-phosphate + Acetaldehyde  (cytosol)
   Genes: G-80403 or EG10221

67. _RXN_21316
   5-deoxyribulose 1-phosphate <=> Dihydroxyacetone phosphate + Acetaldehyde  (cytosol)
   Genes: G-80669 or G-80668

68. _TRIOSEPISOMERIZATION_RXN
   Dihydroxyacetone phosphate <=> Glyceraldehyde 3-phosphate  (cytosol)
   Genes: G-401 or G-221 or G-199 or G-9174 or AT3G55440 or G-9939 or G-9940 or G-11104 or G-11158 or HS03441 or EG11015

69. _GAPOXNPHOSPHN_RXN
   Glyceraldehyde 3-phosphate + Phosphate + NAD+ <=> H+ + 3-Phospho-D-glyceroyl phosphate + NADH  (cytosol)
   Genes: G-222 or G-200 or G-6981 or G-9865 or AT3G26650 or G-125 or G-9973 or G-10014 or G-14646 or HS03433 or HS02793 or EG10367

70. _PHOSGLYPHOS_RXN
   3-Phospho-D-glyceroyl phosphate + ADP <=> 3-Phospho-D-glycerate + ATP  (cytosol)
   Genes: G-399 or G-221 or G-201 or G-17677 or G-126 or G-10015 or HS10215 or HS02359 or EG10703

71. _3PGAREARR_RXN
   3-Phospho-D-glycerate <=> D-Glycerate 2-phosphate  (cytosol)
   Genes: G-202 or G-3786 or G-3787 or G-9857 or G-11105 or G-11106 or SYNPCC7942_0485 or EG12296

72. _RXN_15513
   3-Phospho-D-glycerate <=> D-Glycerate 2-phosphate  (cytosol)
   Genes: EG11699 or YKL152C or HS09121 or HS10286 or HS10491 or G-3784

73. _2PGADEHYDRAT_RXN
   D-Glycerate 2-phosphate <=> Phosphoenolpyruvate + H2O  (cytosol)
   Genes: G-223 or G-203 or G-3282 or G-9181 or AT2G36530 or G-9856 or G-128 or G-9979 or G-11103 or HS01152 or HS10646 or HS03116 or YHR174W or SYNPCC7942_0639 or EG10258

74. _PEPDEPHOS_RXN
   H+ + Phosphoenolpyruvate + ADP => Pyruvate + ATP  (cytosol)
   Genes: G-3769 or G-3768 or G-9182 or G-9933 or G-9971 or HS07088 or HS00906 or SYNPCC7942_0098 or EG10804 or EG10803

75. _4_HYDROXY_2_KETOPIMELATE_LYSIS_RXN
   (4S)-4-hydroxy-2-oxoheptanedioate <=> Succinic semialdehyde + Pyruvate  (cytosol)
   Genes: G-2007

76. _DIHYDRODIPICSYN_RXN
   Pyruvate + L-Aspartate 4-semialdehyde => (2S,4S)-4-hydroxy-2,3,4,5-tetrahydrodipicolinate(2-) + H2O + H+  (cytosol)
   Genes: G-4942 or G-5065 or GM-DAPA or BSU16770 or EG10205

77. _RXN_14014
   (2S,4S)-4-hydroxy-2,3,4,5-tetrahydrodipicolinate(2-) + NADH + H+ => (2S)-2,3,4,5-tetrahydropyridine-2,6-dicarboxylate + NAD+ + H2O  (cytosol)
   Genes: G-5068 or G-4943 or G185E-7022 or EG10206

78. _TETHYDPICSUCC_RXN
   H2O + (2S)-2,3,4,5-tetrahydropyridine-2,6-dicarboxylate + Succinyl-CoA => N-Succinyl-2-L-amino-6-oxoheptanedioate + CoA  (cytosol)
   Genes: EG10207

79. _SUCCINYLDIAMINOPIMTRANS_RXN
   L-Glutamate + N-Succinyl-2-L-amino-6-oxoheptanedioate => 2-Oxoglutarate + N-Succinyl-LL-2,6-diaminoheptanedioate  (cytosol)
   Genes: G-5001 or EG10946 or EG10066

80. _RXN_7774
   H+ + 2-Oxoglutarate => Succinic semialdehyde + CO2  (cytosol)
   Genes: G-10533 or G-14847

81. _SUCCSEMIALDDEHYDROG_RXN
   Succinic semialdehyde + NADP+ + H2O => Succinate + NADPH + 2 H+  (cytosol)
   Genes: G185E-4354 or G-12089 or G-14848 or G-14940 or EG11329

82. _RXN0_268
   Propanoyl-CoA + Succinate <=> CH3-CH2-COO(-) + Succinyl-CoA  (cytosol)
   Genes: G-17807 or G7517

83. _PROPIONATE__COA_LIGASE_RXN
   CoA + CH3-CH2-COO(-) + ATP => Propanoyl-CoA + Diphosphate + AMP  (cytosol)
   Genes: G-478 or G-10393 or G6200 or EG11448 Closed in the default model.

84. _2_OXOBUTYRATE_SYNTHASE_RXN
   CO2 + Propanoyl-CoA + H+ + 2 Reduced ferredoxin => 2-Oxobutanoate + CoA + 2 Oxidized ferredoxin  (cytosol)
   Genes: G-9244

85. _ACETOOHBUTSYN_RXN
   H+ + Pyruvate + 2-Oxobutanoate <=> (S)-2-Aceto-2-hydroxybutanoate + CO2  (cytosol)
   Genes: G-9238 or G-9236 or G-34518 or G-34519 or EG10501 or G8221 or EG10502 or EG10494 or EG10499 or EG10500

86. _ACETOOHBUTREDUCTOISOM_RXN
   H+ + (S)-2-Aceto-2-hydroxybutanoate + NADPH => (R)-2,3-Dihydroxy-3-methylpentanoate + NADP+  (cytosol)
   Genes: G-34522 or EG10495

87. _DIHYDROXYMETVALDEHYDRAT_RXN
   (R)-2,3-Dihydroxy-3-methylpentanoate => (S)-3-Methyl-2-oxopentanoate + H2O  (cytosol)
   Genes: G-9240 or G-9250 or G-34523 or EG10496

88. _RXN_16062
   (S)-2-Aceto-2-hydroxybutanoate + NADH + H+ => (R)-2,3-Dihydroxy-3-methylpentanoate + NAD+  (cytosol)
   Genes: G-9239 or G-9251

89. _2_OXOGLUTARATE_SYNTHASE_RXN
   CO2 + H+ + 2 Reduced ferredoxin + Succinyl-CoA <=> 2-Oxoglutarate + CoA + 2 Oxidized ferredoxin  (cytosol)
   Genes: HP0591 or HP0590 or HP0589 or HP0588 or G-9205 or G-9204 or G-9742 or G-9741 or G-9740 or G-9739 or G185E-6687 or G185E-6686 or G-9244

90. _GABATRANSAM_RXN
   4-Aminobutanoate + 2-Oxoglutarate <=> Succinic semialdehyde + L-Glutamate  (cytosol)
   Genes: G-8992 or HS02477 or YGR019W or G-11472 or G6646 or EG10361

91. _GLUTAMATE_N_ACETYLTRANSFERASE_RXN
   L-Glutamate + N2-Acetyl-L-ornithine => N-Acetyl-L-glutamate + Ornithine  (cytosol)
   Genes: G-289 or YMR062C

92. _ORNCARBAMTRANSFER_RXN
   Ornithine + Carbamoyl phosphate <=> H+ + L-Citrulline + Phosphate  (cytosol)
   Genes: G-293 or G-185 or G-149 or YJL088W or HS00516 or AT1G75330 or G-17817 or EG10067 or EG10069

93. _ACETYLORNDEACET_RXN
   N2-Acetyl-L-ornithine + H2O <=> Ornithine + Acetate  (cytosol)
   Genes: G-298 or EG11286

94. _ACETATEKIN_RXN
   ADP + Acetyl phosphate <=> ATP + Acetate  (cytosol)
   Genes: G-103 or G-383 or G-229 or G-154 or G-10260 or GIO2-1257 or STM2468 or STM2469 or G-58764 or EG11809 or EG10027

95. _R322_RXN
   Precorrin 5 + (S)-S-adenosyl-L-methionine + H2O <=> Acetate + S-Adenosyl-L-homocysteine + Precorrin 6A + 2 H+  (cytosol)
   Genes: G-499

96. _RXN_9229
   (S)-S-adenosyl-L-methionine + 2-heptaprenyl-3-methyl-5-hydroxy-6-methoxy-1,4-benzoquinol <=> H+ + 2-[(2E,6E,10E,14E,18E,22E)-3,7,11,15,19,23,27-heptamethyloctacosa-2,6,10,14,18,22,26-heptaen-1-yl]-5,6-dimethoxy-3-methylbenzene-1,4-diol + S-Adenosyl-L-homocysteine  (cytosol)

97. _RXN_9227
   (S)-S-adenosyl-L-methionine + 2-[(2E,6E,10E,14E,18E,22E)-3,7,11,15,19,23,27-heptamethyloctacosa-2,6,10,14,18,22,26-heptaen-1-yl]-6-methoxybenzene-1,4-diol <=> H+ + 2-methoxy-3-methyl-6-all-trans-heptaprenyl-1,4-benzoquinol + S-Adenosyl-L-homocysteine  (cytosol)

98. _RXN_9225
   (S)-S-adenosyl-L-methionine + 2-heptaprenyl-6-hydroxyphenol <=> H+ + 2-[(2E,6E,10E,14E,18E,22E)-3,7,11,15,19,23,27-heptamethyloctacosa-2,6,10,14,18,22,26-heptaen-1-yl]-6-methoxyphenol + S-Adenosyl-L-homocysteine  (cytosol)

99. _RXN_9242
   (S)-S-adenosyl-L-methionine + 2-methoxy-6-[(2E,6E,10E,14E,18E,22E,26E,30E)-3,7,11,15,19,23,27,31,35-nonamethylhexatriaconta-2,6,10,14,18,22,26,30,34-nonaen-1-yl]benzene-1,4-diol <=> H+ + 2-methoxy-3-methyl-6-all-trans-nonaprenyl-1,4-benzoquinol + S-Adenosyl-L-homocysteine  (cytosol)

100. _21164_RXN
   (S)-S-adenosyl-L-methionine + 3-demethylubiquinol-9 <=> H+ + 2,3-dimethoxy-5-methyl-6-[(2E,6E,10E,14E,18E,22E,26E,30E)-3,7,11,15,19,23,27,31,35-nonamethylhexatriaconta-2,6,10,14,18,22,26,30,34-nonaen-1-yl]benzene-1,4-diol + S-Adenosyl-L-homocysteine  (cytosol)
   Genes: G-10586

101. _RXN_9240
   (S)-S-adenosyl-L-methionine + 2-nonaprenyl-6-hydroxyphenol <=> H+ + 2-methoxy-6-(all-trans-nonaprenyl)phenol + S-Adenosyl-L-homocysteine  (cytosol)

102. _RXN_9237
   (S)-S-adenosyl-L-methionine + 2-decaprenyl-5-hydroxy-6-methoxy-3-methyl-1,4-benzoquinol <=> H+ + Q10h2 + S-Adenosyl-L-homocysteine  (cytosol)
   Genes: HS05632 or G-55027

103. _RXN_9235
   (S)-S-adenosyl-L-methionine + 2-[(2E,6E,10E,14E,18E,22E,26E,30E,34E)-3,7,11,15,19,23,27,31,35,39-decamethyltetraconta-2,6,10,14,18,22,26,30,34,38-decaen-1-yl]-6-methoxybenzene-1,4-diol <=> H+ + 2-decaprenyl-6-methoxy-3-methyl-1,4-benzoquinol + S-Adenosyl-L-homocysteine  (cytosol)
   Genes: HS03347 or G-55028

104. _RXN_9233
   (S)-S-adenosyl-L-methionine + 2-decaprenyl-6-hydroxyphenol <=> H+ + 2-[(2E,6E,10E,14E,18E,22E,26E,30E,34E)-3,7,11,15,19,23,27,31,35,39-decamethyltetraconta-2,6,10,14,18,22,26,30,34,38-decaen-1-yl]-6-methoxyphenol + S-Adenosyl-L-homocysteine  (cytosol)
   Genes: G-55027

105. _RXN_11475
   (S)-S-adenosyl-L-methionine + Malonyl-[acyl-carrier protein] <=> Malonyl-[acp] methyl ester + S-Adenosyl-L-homocysteine  (cytosol)
   Genes: EG10119

106. _2_OCTAPRENYL_6_OHPHENOL_METHY_RXN
   (S)-S-adenosyl-L-methionine + 2-Octaprenyl-6-hydroxyphenol <=> H+ + 2-Octaprenyl-6-methoxyphenol + S-Adenosyl-L-homocysteine  (cytosol)
   Genes: EG11143

107. _2_OCTAPRENYL_6_METHOXYPHENOL_HYDROX_RXN
   2-Octaprenyl-6-methoxyphenol + O2 + NADPH + H+ => 2-Octaprenyl-6-methoxy-1,4-benzoquinol + H2O + NADP+  (cytosol)
   Genes: G-55024 or EG11324

108. _2_OCTAPRENYL_METHOXY_BENZOQ_METH_RXN
   (S)-S-adenosyl-L-methionine + 2-Octaprenyl-6-methoxy-1,4-benzoquinol <=> H+ + S-Adenosyl-L-homocysteine + 2-Octaprenyl-3-methyl-6-methoxy- 1,4-benzoquinol  (cytosol)
   Genes: EG11473

109. _DHHB_METHYLTRANSFER_RXN
   (S)-S-adenosyl-L-methionine + 2-Octaprenyl-3-methyl-5-hydroxy-6-methoxy-1,4-benzoquinol <=> H+ + Ubiquinol-8 + S-Adenosyl-L-homocysteine  (cytosol)
   Genes: EG11143

110. _RXN_13826
   (S)-S-adenosyl-L-methionine + NNXVOJHDIACVHI-DLNMIVMTSA-H <=> Precorrin 8 + S-Adenosyl-L-homocysteine + 2 H+  (cytosol)
   Genes: G-489

111. _RXN_13824
   (S)-S-adenosyl-L-methionine + Precorrin 6B + H+ <=> NNXVOJHDIACVHI-DLNMIVMTSA-H + S-Adenosyl-L-homocysteine + CO2  (cytosol)
   Genes: G-489

112. _RXN_8675
   (S)-S-adenosyl-L-methionine + 3,3',3'',3'''-[(12S,13S)-3,8,13,17-tetrakis(carboxymethyl)-13-methyl-5,10,12,13,20,24-hexahydroporphyrin-2,7,12,18-tetrayl]tetrapropanoic acid <=> S-Adenosyl-L-homocysteine + Dihydrosirohydrochlorin  (cytosol)
   Genes: G-508 or STM3477 or G-9411 or G3O-32035 or EG10188

113. _211133_RXN
   (S)-S-adenosyl-L-methionine + Precorrin 4 <=> Precorrin 5 + S-Adenosyl-L-homocysteine + H+  (cytosol)
   Genes: G-498

114. _211131_RXN
   (S)-S-adenosyl-L-methionine + Precorrin 3B <=> 2 H+ + Precorrin 4 + S-Adenosyl-L-homocysteine  (cytosol)
   Genes: G-497

115. _211130_RXN
   (S)-S-adenosyl-L-methionine + Dihydrosirohydrochlorin <=> H+ + S-Adenosyl-L-homocysteine + Precorrin 3 A  (cytosol)
   Genes: G-509

116. _UROPORIIIMETHYLTRANSA_RXN
   (S)-S-adenosyl-L-methionine + Uroporphyrinogen III <=> H+ + S-Adenosyl-L-homocysteine + 3,3',3'',3'''-[(12S,13S)-3,8,13,17-tetrakis(carboxymethyl)-13-methyl-5,10,12,13,20,24-hexahydroporphyrin-2,7,12,18-tetrayl]tetrapropanoic acid  (cytosol)
   Genes: G-508 or G-9411 or STM3477 or G3O-32035 or EG10188

117. _RXN1G_2527
   (S)-S-adenosyl-L-methionine + a cis,cis-delta19-37-C56:2-[acp] + H2O <=> a cis-delta19-37-hydroxy-38-methyl-C57:1-[acp] + S-Adenosyl-L-homocysteine + H+  (cytosol)
   Genes: G185E-4785

118. _RXN_15342
   (S)-S-adenosyl-L-methionine + a trans-delta18-37-hydroxy-20,38-dimethyl-C58:1-[acp] <=> a trans-delta18-37-methoxy-20,38-dimethyl-C58:1-[acp] + S-Adenosyl-L-homocysteine + H+  (cytosol)
   Genes: G185E-4786

119. _RXN_15340
   (S)-S-adenosyl-L-methionine + a cis-delta19-37-hydroxy-38-methyl-C57:1-[acp] <=> a cis-delta19-37-methoxy-38-methyl-C57:1-[acp] + S-Adenosyl-L-homocysteine + H+  (cytosol)
   Genes: G185E-4786

120. _RXN1G_3660
   (S)-S-adenosyl-L-methionine + a cis-delta21-39-hydroxy-40-methyl-C59:1-[acp] <=> a trans-delta20-39-hydroxy-40-methyl-C60:1-[acp] + S-Adenosyl-L-homocysteine + H+  (cytosol)
   Genes: G185E-4788

121. _RXN1G_3641
   (S)-S-adenosyl-L-methionine + a cis-delta21-39-oxo-40-methyl-C59:1-[acp] <=> a cis-keto-C60-meroacyl-[acp] + S-Adenosyl-L-homocysteine + H+  (cytosol)
   Genes: G185E-4787

122. _RXN1G_3613
   (S)-S-adenosyl-L-methionine + a cis,cis-delta21,39-C58:2-[acp] + H2O <=> a cis-delta21-39-hydroxy-40-methyl-C59:1-[acp] + S-Adenosyl-L-homocysteine + H+  (cytosol)
   Genes: G185E-4785

123. _RXN1G_3256
   (S)-S-adenosyl-L-methionine + a trans-delta18-37-methoxy-20,38-dimethyl-C58:1-[acp] <=> a trans-methoxy-C60-meroacyl-[acp] + S-Adenosyl-L-homocysteine + H+  (cytosol)
   Genes: G185E-4635

124. _RXN1G_3232
   (S)-S-adenosyl-L-methionine + a cis-delta19-37-hydroxy-38-methyl-C57:1-[acp] <=> a trans-delta18-37-hydroxy-20,38-dimethyl-C58:1-[acp] + S-Adenosyl-L-homocysteine + H+  (cytosol)
   Genes: G185E-4788

125. _RXN1G_2544
   (S)-S-adenosyl-L-methionine + a cis-delta19-37-methoxy-38-methyl-C57:1-[acp] <=> a cis-methoxy-C59-meroacyl-[acp] + S-Adenosyl-L-homocysteine + H+  (cytosol)
   Genes: G185E-4787

126. _RXN1G_45
   2 (S)-S-adenosyl-L-methionine + a cis,cis-delta19,31-C50:2-[acp] <=> 2 S-Adenosyl-L-homocysteine + 2 H+ + a C52-alpha-meroacyl-[acp]  (cytosol)
   Genes: G185E-4787 or G185E-4597

127. _RXN_7605
   (S)-S-adenosyl-L-methionine + Demethylated-methyl-acceptors <=> S-Adenosyl-L-homocysteine + Methylated-methyl-acceptors + H+  (cytosol)

128. _ADENOSYLHOMOCYSTEINASE_RXN
   S-Adenosyl-L-homocysteine + H2O <=> L-Homocysteine + Adenosine  (cytosol)
   Genes: G-6562 or HS02273

129. _ADENODEAMIN_RXN
   Adenosine + H2O + H+ => Inosine + Ammonia  (cytosol)
   Genes: HS02191 or EG10030

130. _INOPHOSPHOR_RXN
   Inosine + Phosphate <=> Hypoxanthine + Alpha-D-Ribose 1-phosphate  (cytosol)
   Genes: HS02151 or G85 or EG10222 or EG12159

131. _HYPOXANPRIBOSYLTRAN_RXN
   Hypoxanthine + 5-Phospho-alpha-D-ribose 1-diphosphate => IMP + Diphosphate  (cytosol)
   Genes: HS09275 or AT1G71750 or G-12186 or YDR399W or EG20098 or EG10414

132. _ADENYLOSUCCINATE_SYNTHASE_RXN
   1-deoxy-1-(N6-lysino)-D-fructose + IMP + GTP => 2 H+ + N6-(1,2-Dicarboxyethyl)-AMP + Phosphate + GDP  (cytosol)
   Genes: YNL220W or AT3G57610 or EG10790

133. _AMPSYN_RXN
   N6-(1,2-Dicarboxyethyl)-AMP => Fumarate + AMP  (cytosol)
   Genes: YLR359W or HS02059 or G-34506 or EG11314

134. _RXN_15742
   4-(beta-D-ribofuranosyl)-N-succinylaminobenzene 5'-phosphate <=> (1S)-1-(4-aminophenyl)-1,4-anhydro-5-O-phosphonato-D-ribitol + Fumarate  (cytosol)
   Genes: G-34506

135. _RXN_15734
   (1S)-1-(4-aminophenyl)-1,4-anhydro-5-O-phosphonato-D-ribitol + CPD-16954 => CPD-16955 + Diphosphate  (cytosol)
   Genes: G-11141

136. _RXN_10010
   CPD-16955 + A(H2) <=> CPD-10767 + A  (cytosol)

137. _GLUCONATE_2_DEHYDROGENASE_RXN
   D-Gluconate + A => 2-Dehydro-D-gluconate + A(H2)  (cytosol)
   Genes: G-15999 or G-15998 or G-15997 or G-15994 or G-15995 or G-15996

138. _DEHYDOGLUCONOKINASE_RXN
   2-Dehydro-D-gluconate + ATP => H+ + 6-Phospho-2-dehydro-D-gluconate + ADP  (cytosol)

139. _11143_RXN
   6-Phospho-2-dehydro-D-gluconate + NADH + H+ => 6-Phospho-D-gluconate + NAD+  (cytosol)

140. _6PGLUCONDEHYDROG_RXN
   6-Phospho-D-gluconate + NAD+ => D-Ribulose 5-phosphate + CO2 + NADH  (cytosol)

141. _RIB5PISOM_RXN
   D-Ribose 5-phosphate <=> D-Ribulose 5-phosphate  (cytosol)
   Genes: G-395 or EG11827 or EG11443

142. _PHOSPHORIBULOKINASE_RXN
   D-Ribulose 5-phosphate + ATP <=> H+ + D-Ribulose 1,5-bisphosphate + ADP  (cytosol)
   Genes: G-396 or AT1G32060

143. _RIBULOSE_BISPHOSPHATE_CARBOXYLASE_RXN
   CO2 + D-Ribulose 1,5-bisphosphate + H2O => 2 3-Phospho-D-glycerate + 2 H+  (cytosol)
   Genes: G-526 or G-527 or G-10107 or G-10114 or AT5G38430 or AT1G67090 or AT5G38410 or ATCG00490 or AT5G38420 Closed in the default model.

144. _PGLYCDEHYDROG_RXN
   3-Phospho-D-glycerate + NAD+ <=> H+ + 3-Phosphohydroxypyruvate + NADH  (cytosol)
   Genes: G-7941 or AT1G17745 or HS01776 or G-58360 or EG10944

145. _PSERTRANSAM_RXN
   L-Glutamate + 3-Phosphohydroxypyruvate <=> O-Phospho-L-serine + 2-Oxoglutarate  (cytosol)
   Genes: G-7964 or AT4G35630 or G-12236 or G-12235 or HS05946 or G-58361 or EG10946

146. _RXN_7751
   (2S,3S)-2-amino-3-methylbutanedioate + 2-Oxoglutarate <=> L-Glutamate + (2S)-2-methyl-3-oxobutanedioic acid  (cytosol)

147. _FORMIMINOGLUTAMASE_RXN
   H2O + N-Formimidoyl-L-glutamate <=> L-Glutamate + Formamide  (cytosol)
   Genes: G-305

148. _R101_RXN
   L-Aspartate 4-semialdehyde + L-Glutamate => L-2,4-Diaminobutanoate + 2-Oxoglutarate  (cytosol)
   Genes: G-130 or G-18 or G-11721 or G-11911 or G-12135 or G-58273

149. _RXN_12912
   2-Oxoglutarate + Aminated-Amine-Donors <=> L-Glutamate + Deaminated-Amine-Donors  (cytosol)

150. _GLYCINE_AMINOTRANSFERASE_RXN
   Glyoxylate + L-Glutamate => Glycine + 2-Oxoglutarate  (cytosol)
   Genes: AGT1 or AT1G23310 or AT1G70580

151. _2OXOGLUTARATEDEH_RXN
   2-Oxoglutarate + CoA + NAD+ => Succinyl-CoA + CO2 + NADH  (cytosol)
   Genes: EG10979 or EG10980 or EG10543 or HS01727 or HS04324 or HS02832 or SYNPCC7942_1198

152. _HOMSUCTRAN_RXN
   L-Homoserine + Succinyl-CoA => O-Succinyl-L-homoserine + CoA  (cytosol)
   Genes: EG10581

153. _O_SUCCHOMOSERLYASE_RXN
   O-Succinyl-L-homoserine + L-Cysteine => L-Cystathionine + Succinate + H+  (cytosol)
   Genes: HP0106 or YJR130C or EG10582

154. _RXN_15131
   L-Cystathionine <=> 2amac + L-Homocysteine  (cytosol)

155. _RXN_15124
   2amac <=> 2-iminiopropanoate  (cytosol)
   Genes: G-6543 or HS05952 or HS06616 or EG10990 or G7624 or EG10930 or EG11623 or AT4G23600 or G-7984 or HS04050 or G7622 or EG10193 or EG10192 or EG11005 or G-17745 or EG10249 or G-7983 or HS06422 or G-11453 or G-12196 or G-12230 or EG10564 or EG10583 or G7038 or YGL184C or G-58293 or YFR055W or AT3G57050

156. _RXN_15127
   2-iminiopropanoate + H2O => Pyruvate + Ammonia  (cytosol)
   Genes: STM4458

157. _DLACTDEHYDROGNAD_RXN
   Pyruvate + NADH + H+ => D-Lactate + NAD+  (cytosol)
   Genes: G-6662 or G-9945 or G-11851 or GIO2-1460 or G592

158. _PYRUVFORMLY_RXN
   Pyruvate + CoA => Formate + Acetyl-CoA  (cytosol)
   Genes: G-9371 or G-9974 or G-15453 or EG10701 or G7627

159. _PHOSACETYLTRANS_RXN
   Phosphate + Acetyl-CoA <=> Acetyl phosphate + CoA  (cytosol)
   Genes: G-102 or G-357 or G-228 or G-153 or G-2721 or G-9946 or G-10258 or G-12228 or STM2047 or GIO2-991 or EG20173 or G7288

160. _RXN_2364
   2-sulfoacetaldehyde + Phosphate <=> H+ + Acetyl phosphate + Sulfite  (cytosol)
   Genes: XSC or G-2681 or G-2722 or G-2724 or G-12229

161. _1848_RXN
   3'-Phosphoadenylyl sulfate + Reduced thioredoxin <=> Adenosine 3',5'-bisphosphate + Oxidized thioredoxin + 2 H+ + Sulfite  (cytosol)
   Genes: YPR167C or EG10189

162. _325_BISPHOSPHATE_NUCLEOTIDASE_RXN
   Adenosine 3',5'-bisphosphate + H2O => Phosphate + AMP  (cytosol)
   Genes: EG10043

163. _THIOREDOXIN_REDUCT_NADPH_RXN
   Oxidized thioredoxin + NADPH + H+ => Reduced thioredoxin + NADP+  (cytosol)
   Genes: G-195 or G-11627 or EG11032

164. _CDPREDUCT_RXN
   CDP + Reduced thioredoxin => DCDP + Oxidized thioredoxin + H2O  (cytosol)
   Genes: G-12120 or G-12124 or G-12125 or HS10398 or HS09541 or AT3G23580 or AT2G21790 or YER070W or YGR180C or YJL026W or EG10661 or EG10660

165. _DCDPKIN_RXN
   DCDP + ATP <=> DCTP + ADP  (cytosol)
   Genes: HS04463 or HS00300 or AT4G09320 or YKL067W or EG10650 or EG10032

166. _DCTP_DEAM_RXN
   H+ + H2O + DCTP => Ammonia + DUTP  (cytosol)
   Genes: G-12116 or EG11418

167. _DUTP_PYROP_RXN
   DUTP + H2O => H+ + DUMP + Diphosphate  (cytosol)
   Genes: G-12118 or HS05235 or AT3G46940 or G7164 or EG10251

168. _THYMIDYLATESYN_RXN
   DUMP + 5,10-Methylenetetrahydrofolate => 7,8-Dihydrofolate + DTMP  (cytosol)
   Genes: G-15526 or G-7081 or G-11142 or G185E-7013 or HS11096 or EG11002

169. _DIHYDROFOLATEREDUCT_RXN
   7,8-Dihydrofolate + NADPH + H+ => 5,6,7,8-Tetrahydrofolate + NADP+  (cytosol)
   Genes: G-215 or G-7081 or G-15526 or HS17108 or HS09699 or G6862 or EG10326

170. _GLYOHMETRANS_RXN
   Glycine + 5,10-Methylenetetrahydrofolate + H2O <=> L-Serine + 5,6,7,8-Tetrahydrofolate  (cytosol)
   Genes: G-162 or G-3267 or G-3321 or G-6541 or YBR263W or YLR058C or AT4G37930 or HS00049 or HS01069 or EG10408

171. _SERINE__GLYOXYLATE_AMINOTRANSFERASE_RXN
   Glyoxylate + L-Serine <=> Hydroxypyruvate + Glycine  (cytosol)
   Genes: G-3301 or G-3286

172. _GCVMULTI_RXN
   Glycine + NAD+ + 5,6,7,8-Tetrahydrofolate => Ammonia + CO2 + 5,10-Methylenetetrahydrofolate + NADH  (cytosol)
   Genes: EG10543 or EG11810 or EG10371 or EG11442 or G-9891 or G-9892 or G-9893 or G-9894 or AT2G35370 or AT2G35120 or HS06771 or HS07223 or HS00622 or HS01727 Closed in the default model.

173. _15120_RXN
   5,10-Methylenetetrahydrofolate + H+ + NADH <=> 5-Methyltetrahydrofolate + NAD+  (cytosol)
   Genes: AT3G59970 or AT2G44160 or G-34525 or G-34526 or G-34527 or G-34524 or G-34521 or G-34520 or EG10585

174. _HOMOCYSMETB12_RXN
   5-Methyltetrahydrofolate + L-Homocysteine => L-Methionine + 5,6,7,8-Tetrahydrofolate  (cytosol)
   Genes: G-80661 or G-80662 or G-80663 or G-7001 or G18NG-11090 or HS04076 or G-58242 or EG10587

175. _RXN0_1342
   (S)-S-adenosyl-L-methionine + a 7-aminomethyl-7-deazaguanine at position 34 of a tRNA containing GUN anticodon <=> an epoxyqueuosine at position 34 of a tRNA containing GUN anticodon + Adenine + L-Methionine + H+  (cytosol)
   Genes: G12WB-2964 or EG10812

176. _ADENPHOSPHOR_RXN
   Adenine + Alpha-D-Ribose 1-phosphate <=> Adenosine + Phosphate  (cytosol)
   Genes: G-44359 or EG10222 or EG12159

177. _DEOXYADENPHOSPHOR_RXN
   Deoxyadenosine + Phosphate <=> Adenine + 2-Deoxy-alpha-D-ribose 1-phosphate  (cytosol)
   Genes: EG10222

178. _D_PPENTOMUT_RXN
   2-Deoxy-alpha-D-ribose 1-phosphate => 2-Deoxy-D-ribose 5-phosphate  (cytosol)
   Genes: HS09924 or EG10220

179. _DEOXYGUANPHOSPHOR_RXN
   Deoxyguanosine + Phosphate <=> Guanine + 2-Deoxy-alpha-D-ribose 1-phosphate  (cytosol)
   Genes: HS02151 or EG10222

180. _DEOXYINOPHOSPHOR_RXN
   Deoxyinosine + Phosphate <=> Hypoxanthine + 2-Deoxy-alpha-D-ribose 1-phosphate  (cytosol)
   Genes: HS02151 or EG10222

181. _RXN_7682
   Hypoxanthine + NAD+ + H2O => Xanthine + NADH + H+  (cytosol)
   Genes: AT4G34890 or G-11600 or HS08270 or G7487 or G7486 or G7485

182. _RXN0_1321
   Guanine34-in-tRNAs + 7-aminomethyl-7-deazaguanine <=> a 7-aminomethyl-7-deazaguanine at position 34 of a tRNA containing GUN anticodon + Guanine  (cytosol)
   Genes: G12WB-2962 or EG10996

183. _RXN_11319
   (S)-S-adenosyl-L-methionine + L-Tyrosine + NADPH <=> Dehydroglycine + P-Cresol + 5'-Deoxyadenosine + L-Methionine + NADP+ + H+  (cytosol)
   Genes: EG11590